MegaModel for ASV00239 from 2 GCFs (ModelSEED/ProjectNotebooks): Tyrosine, Tryptophan, and Phenylalanine Metabolism
Organism: an organism or community that the file does not name
12 reactions and 13 genes.
The model file names no subsystems; reactions are grouped by the subsystem or pathway that their identifiers have in BiGG, VMH, KEGG or MetaCyc, so a group may be only a fragment of its pathway.

1. 3-deoxy-D-arabino-heptulosonate 7-phosphate synthetase, EC 4.1.2.15
   D-Erythrose 4-phosphate + Water + Phosphoenolpyruvate => 2-Dehydro-3-deoxy-D-arabino-heptonate 7-phosphate + hydrogenphosphate  (cytosol)
   Genes: ADH66_RS04505 and unknown gene and ADH66_RS19300
   MetaNetX MNXR1486

2. 3-dehydroquinate synthase, EC 4.2.3.4
   2-Dehydro-3-deoxy-D-arabino-heptonate 7-phosphate => 3-Dehydroquinate + hydrogenphosphate  (cytosol)
   Genes: ADH66_RS04515
   MetaNetX MNXR1594

3. 3-dehydroquinate dehydratase, irreversible, EC 4.2.1.10
   3-Dehydroquinate => 3-Dehydroshikimate + Water  (cytosol)
   Genes: ADH66_RS13645
   MetaNetX MNXR55233

4. shikimate dehydrogenase, EC 1.1.1.25
   3-Dehydroshikimate + proton + Nicotinamide adenine dinucleotide phosphate - reduced <=> Shikimate + Nicotinamide adenine dinucleotide phosphate  (cytosol)
   Genes: ADH66_RS04495
   MetaNetX MNXR55917

5. shikimate kinase, EC 2.7.1.71
   ATP + Shikimate => ADP + proton + Shikimate 5-phosphate  (cytosol)
   Genes: ADH66_RS04500
   MetaNetX MNXR4842

6. 3-phosphoshikimate 1-carboxyvinyltransferase, EC 2.5.1.19
   Shikimate 5-phosphate + Phosphoenolpyruvate <=> 5-O-(1-Carboxyvinyl)-3-phosphoshikimate + hydrogenphosphate  (cytosol)
   Genes: ADH66_RS17305
   MetaNetX MNXR4464

7. chorismate synthase, EC 4.2.3.5
   5-O-(1-Carboxyvinyl)-3-phosphoshikimate => chorismate + hydrogenphosphate  (cytosol)
   Genes: ADH66_RS17300
   MetaNetX MNXR1160

8. Phenylalanine Transaminase, EC 2.6.1.1, 2.6.1.42, 2.6.1.5, 2.6.1.57, 2.6.1.58, 2.6.1.9
   2-Oxoglutarate + L-phenylalanine <=> keto-phenylpyruvate + L-glutamate  (cytosol)
   Genes: ADH66_RS11580 and unknown gene
   Rhea 25155; KEGG R00694; MetaNetX MNXR102631

9. Tyrosine Transaminase, EC 2.6.1.1, 2.6.1.5, 2.6.1.57, 2.6.1.9
   2-Oxoglutarate + L-tyrosine <=> 3-(4-hydroxyphenyl)pyruvate + L-glutamate  (cytosol)
   Genes: ADH66_RS15605 or ADH66_RS18670 or (ADH66_RS11580 and unknown gene)
   KEGG R00734; MetaNetX MNXR105000

10. prephenate dehydrogenase, EC 1.3.1.12
   Prephenate + Nicotinamide adenine dinucleotide => 3-(4-hydroxyphenyl)pyruvate + Carbon dioxide + Nicotinamide adenine dinucleotide - reduced  (cytosol)
   Genes: ADH66_RS04510
   MetaNetX MNXR4402

11. PrephenateNADP+ oxidoreductase(decarboxylating), EC 1.3.1.13
   Nicotinamide adenine dinucleotide phosphate + Prephenate => 3-(4-hydroxyphenyl)pyruvate + Carbon dioxide + Nicotinamide adenine dinucleotide phosphate - reduced  (cytosol)
   Genes: ADH66_RS04510
   MetaNetX MNXR4403

12. prephenate dehydratase, EC 4.2.1.51
   proton + Prephenate => Carbon dioxide + Water + keto-phenylpyruvate  (cytosol)
   Genes: ADH66_RS17295
   MetaNetX MNXR4404

Genes: ADH66_RS17300, ADH66_RS04505, ADH66_RS19300, ADH66_RS04515, ADH66_RS13645, ADH66_RS11580, ADH66_RS04510, ADH66_RS17295, ADH66_RS17305, ADH66_RS04495, ADH66_RS04500, ADH66_RS15605, ADH66_RS18670